A KEGG organism pathway
Organism: Brucella abortus bv. 2 86/8/59 (Prokaryotes > Bacteria > Alphaproteobacteria > Brucella)
Projected from a reference pathway through KEGG orthologs, so not all of it need apply to this organism.

## Genes
- recJ (DK55_1266): single-stranded-DNA-specific exonuclease RecJ [K07462; EC 3.1.-.-]
- ssb4 (DK55_1111): single-stranded DNA-binding protein [K03111]
- recF (DK55_26): DNA replication and repair RecF family protein [K03629]
- recO (DK55_685): DNA repair protein RecO [K03584]
- recR (DK55_53): recombination protein RecR [K06187]
- recA (DK55_1202): protein RecA [K03553]
- polA (DK55_140): DNA polymerase I [K02335; EC 2.7.7.7]
- ruvA (DK55_1668): Holliday junction DNA helicase RuvA [K03550]
- ruvB (DK55_1667): Holliday junction DNA helicase RuvB [K03551; EC 5.6.2.4]
- ruvC (DK55_1669): crossover junction endodeoxyribonuclease RuvC [K01159; EC 3.1.21.10]
- recG (DK55_2627): ATP-dependent DNA helicase RecG [K03655; EC 5.6.2.4]
- dnaE (DK55_839): DNA polymerase III, alpha subunit [K02337; EC 2.7.7.7]
- dnaN (DK55_25): DNA polymerase III, beta subunit [K02338; EC 2.7.7.7]
- dnaX (DK55_55): DNA polymerase III, subunit gamma and tau [K02343; EC 2.7.7.7]
- holA (DK55_1989): DNA polymerase III, delta subunit [K02340; EC 2.7.7.7]
- holB (DK55_1001): DNA polymerase III, delta' subunit [K02341; EC 2.7.7.7]
- dnaQ (DK55_2005): DNA polymerase III, epsilon subunit [K02342; EC 2.7.7.7]
- DK55_2586: exonuclease, DNA polymerase III, epsilon subunit family domain protein [K02342; EC 2.7.7.7]
- DK55_2911: exonuclease family protein [K02342; EC 2.7.7.7]
- DK55_710: DNA polymerase III chi subunit, HolC family protein [K02339; EC 2.7.7.7]
- priA (DK55_1753): primosomal protein N' [K04066; EC 5.6.2.4]

Name of this pathway: Homologous recombination - Brucella abortus bv. 2 86/8/59
KEGG pathway babo03440
Class: Genetic Information Processing > Replication and repair
